One subsystem of Path2Models BMID000000140489, a genome-scale metabolic model of Cyclobacterium marinum (strain ATCC 25205 / DSM 745): 19 reactions and 23 genes.
The model assigns no subsystems; reactions are grouped by the KEGG pathway of their KEGG reaction, so a group may be only a fragment of its pathway. Arrows are two-way because the pipeline did not curate directions.

1. Acetyl-CoA:acetyl-CoA C-acetyltransferase, EC 2.3.1.16, 2.3.1.9
   CoA + acetoacetyl-CoA(4-) <-> 2 acetyl-CoA(4-)  (intracellular)
   Genes: Cycma_2693

2. 1-Deoxy-D-xylulose-5-phosphate pyruvate-lyase (carboxylating), EC 2.2.1.7
   H(+) + pyruvate + D-glyceraldehyde 3-phosphate <-> CO(2) + 1-deoxy-D-xylulose 5-phosphate(2-)  (intracellular)
   Genes: Cycma_1667 or MetaCyc_GHDK_1677_MONOMER

3. 1-Deoxy-D-xylulose-5-phosphate isomeroreductase, EC 1.1.1.267
   H(+) + NADPH + 1-deoxy-D-xylulose 5-phosphate(2-) <-> 2-C-methyl-D-erythritol 4-phosphate(2-) + NADP(+)  (intracellular)
   Genes: Cycma_0983 or MetaCyc_GHDK_990_MONOMER

4. CTP: 2-C-Methyl-D-erythritol 4-phosphate cytidylyltransferase, EC 2.7.7.60
   H(+) + diphosphate(3-) + 4-CDP-2-C-methyl-D-erythritol(2-) <-> H(+) + 2-C-methyl-D-erythritol 4-phosphate(2-) + CTP(3-)  (intracellular)
   Genes: Cycma_0830 or MetaCyc_GHDK_837_MONOMER

5. dimethyallyl diphosphate:NADP+ oxidoreductase, EC 1.17.1.2
   Dimethylallyl diphosphate + H2O + NADP(+) <-> H(+) + NADPH + 1-hydroxy-2-methyl-2-(E)-butenyl 4-diphosphate  (intracellular)
   Genes: Cycma_1288 or Cycma_1998 or MetaCyc_GHDK_1296_MONOMER or MetaCyc_GHDK_2015_MONOMER

6. (E)-4-hydroxy-3-methylbut-2-en-1-yl-diphosphate:oxidized ferredoxin oxidoreductase (hydrating), EC 1.17.7.1
   H(+) + 2-C-methyl-D-erythritol 2,4-cyclic diphosphate(2-) + 2 reduced ferredoxin <-> 2 oxidized ferredoxin + H2O + 1-hydroxy-2-methyl-2-(E)-butenyl 4-diphosphate  (intracellular)
   Genes: Cycma_2300 or MetaCyc_GHDK_2323_MONOMER

7. R08210, EC 1.17.1.2
   Dimethylallyl diphosphate + H2O + NAD(+) <-> H(+) + NADH(2-) + 1-hydroxy-2-methyl-2-(E)-butenyl 4-diphosphate  (intracellular)
   Genes: Cycma_1288 or Cycma_1998

8. isopentenyl-diphosphate:NAD(P)+ oxidoreductase, EC 1.17.1.2
   H2O + NADP(+) + Isopentenyl diphosphate <-> H(+) + NADPH + 1-hydroxy-2-methyl-2-(E)-butenyl 4-diphosphate  (intracellular)
   Genes: Cycma_1288 or Cycma_1998 or MetaCyc_GHDK_1296_MONOMER or MetaCyc_GHDK_2015_MONOMER

9. isopentenyl-diphosphate:NAD+ oxidoreductase, EC 1.17.1.2
   H2O + NAD(+) + Isopentenyl diphosphate <-> H(+) + NADH(2-) + 1-hydroxy-2-methyl-2-(E)-butenyl 4-diphosphate  (intracellular)
   Genes: Cycma_1288 or Cycma_1998

10. geranylgeranyl reductase, EC 1.3.1.83
   H(+) + Geranylgeranyl diphosphate + 3 NADPH <-> 3 NADP(+) + Phytyl diphosphate  (intracellular)
   Genes: MetaCyc_GHDK_4084_MONOMER

11. ATP:4-(Cytidine 5'-diphospho)-2-C-methyl-D-erythritol 2-phosphotransferase, EC 2.7.1.148
   H(+) + 4-CDP-2-C-methyl-D-erythritol 2-phosphate + ADP <-> 4-CDP-2-C-methyl-D-erythritol(2-) + ATP  (intracellular)
   Genes: Cycma_2374 or MetaCyc_GHDK_2398_MONOMER

12. 2-Phospho-4-(cytidine 5'-diphospho)-2-C-methyl-D-erythritol CMP-lyase (cyclizing), EC 4.6.1.12
   4-CDP-2-C-methyl-D-erythritol 2-phosphate <-> 2-C-methyl-D-erythritol 2,4-cyclic diphosphate(2-) + CMP  (intracellular)
   Genes: Cycma_1350 or MetaCyc_GHDK_1358_MONOMER

13. CAAX protease, EC 3.4.22.-, 3.4.24.84
   H2O + S-Farnesyl protein <-> a peptide + Protein C-terminal S-farnesyl-L-cysteine  (intracellular)
   Genes: Cycma_2746

14. Isopentenyl-diphosphate delta3-delta2-isomerase, EC 5.3.3.2
   Dimethylallyl diphosphate <-> Isopentenyl diphosphate  (intracellular)

15. GPPSYN-RXN, EC 2.5.1.1, 2.5.1.10, 2.5.1.29
   Dimethylallyl diphosphate + Isopentenyl diphosphate <-> Geranyl diphosphate + diphosphate(3-)  (intracellular)
   Genes: Cycma_2152 or MetaCyc_GHDK_1245_MONOMER

16. Geranyl-diphosphate:isopentenyl-diphosphate geranyltrans-transferase, EC 2.5.1.1, 2.5.1.10, 2.5.1.29
   Geranyl diphosphate + Isopentenyl diphosphate <-> diphosphate(3-) + Farnesyl diphosphate  (intracellular)
   Genes: Cycma_2152 or MetaCyc_GHDK_1245_MONOMER

17. (2E,6E)-farnesyl-diphosphate:isopentenyl-diphosphate cistransferase (adding 8 isopentenyl units), EC 2.5.1.31
   Farnesyl diphosphate + 8 Isopentenyl diphosphate <-> 8 diphosphate(3-) + Undecaprenyl diphosphate  (intracellular)
   Genes: Cycma_1853

18. trans,trans-Farnesyl-diphosphate:isopentenyl-diphosphate farnesyltranstransferase, EC 2.5.1.29
   Farnesyl diphosphate + Isopentenyl diphosphate <-> diphosphate(3-) + Geranylgeranyl diphosphate  (intracellular)
   Genes: Cycma_2152

19. (2E,6E)-farnesyl-diphosphate:isopentenyl-diphosphate farnesyltranstransferase (adding 5 isopentenyl units), EC 2.5.1.90
   Farnesyl diphosphate + 5 Isopentenyl diphosphate <-> 5 diphosphate(3-) + all-trans-Octaprenyl diphosphate  (intracellular)
   Genes: Cycma_2740

Subsystem: Terpenoid backbone biosynthesis